Limosilactobacillus_frumenti_MAG_01_testmultiplegenomes (TheMEMOLab/SalmonMicrobialGenomeAtlas_SMGA): Peptidoglycan biosynthesis
Organism: Limosilactobacillus frumenti
8 reactions and 5 genes.
The model file names no subsystems; reactions are grouped by the subsystem or pathway that their identifiers have in BiGG, VMH, KEGG or MetaCyc, so a group may be only a fragment of its pathway.

1. UDP N acetylmuramoyl L alanyl D glutamate L lysine gamma ligase ADP forming, EC 6.3.2.7
   ATP + UDP-N-acetylmuramoyl-L-alanyl-D-glutamate + L-Lysine => H+ + ADP + Phosphate + udpacmaadglys  (cytosol)
   Genes: Limosilactobacillus_frumenti_MAG_01__testmultiplegenomes.RAST.CDS.559

2. UDP N acetylmuramoyl L alanyl D glutamyl L lysine alanyl D alanine, EC 6.3.2.10
   ATP + D-Alanyl-D-alanine + UDP-N-acetylmuramoyl-L-alanyl-gamma-D-glutamyl-L-lysine => H+ + ADP + Phosphate + UDP-N-acetylmuramoyl-L-alanyl-gamma-D-glutamyl-L-lysyl-D-alanyl-D-alanine  (cytosol)
   Genes: Limosilactobacillus_frumenti_MAG_01__testmultiplegenomes.RAST.CDS.794

3. UDPMurAcoyl L Ala D gamma Glu L Lys D Ala D Ala undecaprenyl phosphate phospho N acetylmuramoyl pentapeptide transferase, EC 2.7.8.13
   UDP-N-acetylmuramoyl-L-alanyl-gamma-D-glutamyl-L-lysyl-D-alanyl-D-alanine + Undecaprenyl phosphate <=> UMP + Undecaprenyl-diphospho-N-acetylmuramoyl-L-alanyl-gamma-D-glutamyl-L-lysyl-D-alanyl-D-alanine  (cytosol)
   Genes: Limosilactobacillus_frumenti_MAG_01__testmultiplegenomes.RAST.CDS.1178

4. UDP N acetyl D glucosamine N acetyl alpha D muramyloyl L Ala gamma D Glu L Lys D Ala D Ala diphosphoundecaprenol 4 beta N acetylglucosaminlytransferase, EC 2.4.1.227
   UDP-N-acetyl-D-glucosamine + Undecaprenyl-diphospho-N-acetylmuramoyl-L-alanyl-gamma-D-glutamyl-L-lysyl-D-alanyl-D-alanine <=> UDP + Undecaprenyl-diphospho-N-acetylmuramoyl-(N-acetylglucosamine)-L-alanyl-gamma-D-glutamyl-L-lysyl-D-alanyl-D-alanine  (cytosol)
   Genes: Limosilactobacillus_frumenti_MAG_01__testmultiplegenomes.RAST.CDS.1176

5. Undecaprenyl diphospho N acetylmuramoyl N acetylglucosamine L alanyl gamma D glutamyl L lysyl D alanyl D alanine ammonia ligase ADP forming, EC 6.3.5.-
   ATP + Ammonium + Undecaprenyl-diphospho-N-acetylmuramoyl-(N-acetylglucosamine)-L-alanyl-gamma-D-glutamyl-L-lysyl-D-alanyl-D-alanine => H+ + ADP + Phosphate + Undecaprenyl-diphospho-N-acetylmuramoyl-(N-acetylglucosamine)-L-alanyl-D-isoglutaminyl-L-lysyl-D-alanyl-D-alanine  (cytosol)
   Genes: Limosilactobacillus_frumenti_MAG_01__testmultiplegenomes.RAST.CDS.673

6. UDP N acetylmuramoyl L alanyl gamma D glutamyl meso 2 6 diaminopimeloyl D alanyl D alanine undecaprenyl phosphate phospho N acetylmuramoyl pentapeptide transferase, EC 2.7.8.13
   UDP-N-acetylmuramoyl-L-alanyl-D-glutamyl-meso-2,6-diaminopimeloyl-D-alanyl-D-alanine + Undecaprenyl phosphate <=> UMP + Undecaprenyl-diphospho-N-acetylmuramoyl-L-alanyl-D-glutamyl-meso-2,6-diaminopimeloyl-D-alanyl-D-alanine  (cytosol)
   Genes: Limosilactobacillus_frumenti_MAG_01__testmultiplegenomes.RAST.CDS.1178

7. UDP N acetyl D glucosamine undecaprenyl diphospho N acetylmuramoyl L alanyl gamma D glutamyl meso 2 6 diaminopimeloyl D alanyl D alanine 4 beta N acetylglucosaminlytransferase, EC 2.4.1.227
   UDP-N-acetyl-D-glucosamine + Undecaprenyl-diphospho-N-acetylmuramoyl-L-alanyl-D-glutamyl-meso-2,6-diaminopimeloyl-D-alanyl-D-alanine <=> UDP + Undecaprenyl-diphospho-N-acetylmuramoyl-(N-acetylglucosamine)-L-ala-D-glu-meso-2,6-diaminopimeloyl-D-ala-D-ala  (cytosol)
   Genes: Limosilactobacillus_frumenti_MAG_01__testmultiplegenomes.RAST.CDS.1176

8. undecaprenyl diphosphate phosphohydrolase, EC 3.6.1.27
   H2O + Undecaprenyl diphosphate => 2 H+ + Phosphate + Undecaprenyl phosphate  (cytosol)
   Genes: unknown gene

Genes: Limosilactobacillus_frumenti_MAG_01__testmultiplegenomes.RAST.CDS.559, Limosilactobacillus_frumenti_MAG_01__testmultiplegenomes.RAST.CDS.794, Limosilactobacillus_frumenti_MAG_01__testmultiplegenomes.RAST.CDS.673, Limosilactobacillus_frumenti_MAG_01__testmultiplegenomes.RAST.CDS.1176, Limosilactobacillus_frumenti_MAG_01__testmultiplegenomes.RAST.CDS.1178